Cardiolipin Biosynthesis CL(a-13:0/a-17:0/a-25:0/i-20:0) (SMP0044392, PW045296)

Organism: Homo sapiens
Category: Disease

Reactions and transport
1. NADH + Dihydroxyacetone phosphate + Hydrogen Ion => NAD + Glycerol 3-phosphate; catalyst: Glycerol-3-phosphate dehydrogenase [NAD(+)], cytoplasmic (GPD1)
2. Anteisotridecanoyl-CoA + Glycerol 3-phosphate => Coenzyme A + LPA(a-13:0/0:0); catalyst: Glycerol-3-phosphate acyltransferase 1, mitochondrial (GPAM)
3. Anteisoheptadecanoyl-CoA + LPA(a-13:0/0:0) => Coenzyme A + PA(a-13:0/a-17:0); catalyst: 1-acyl-sn-glycerol-3-phosphate acyltransferase epsilon (AGPAT5)
4. Cytidine triphosphate + PA(a-13:0/a-17:0) => CDP-DG(a-13:0/a-17:0) + Pyrophosphate; catalyst: Phosphatidate cytidylyltransferase 2 (CDS2); EC 2.7.7.41
5. CDP-DG(a-13:0/a-17:0) + Glycerol 3-phosphate => Cytidine monophosphate + PGP(a-13:0/a-17:0); catalyst: CDP-diacylglycerol--glycerol-3-phosphate 3-phosphatidyltransferase, mitochondrial (PGS1); EC 2.7.8.5
6. Water + PGP(a-13:0/a-17:0) => PG(a-13:0/a-17:0) + Phosphate; catalyst: Phosphatidylglycerophosphatase and protein-tyrosine phosphatase 1 (PTPMT1)
7. PG(a-13:0/a-17:0) + CDP-DG(a-25:0/i-20:0) => CL(a-13:0/a-17:0/a-25:0/i-20:0) + Cytidine monophosphate; catalyst: Cardiolipin synthase (CRLS1)

Linked pathways
Glycolysis via Dihydroxyacetone phosphate

Proteins
Phosphatidate cytidylyltransferase 2 (CDS2, O95674); Cardiolipin synthase (CRLS1, Q9UJA2); CDP-diacylglycerol--glycerol-3-phosphate 3-phosphatidyltransferase, mitochondrial (PGS1, Q32NB8); Glycerol-3-phosphate acyltransferase 1, mitochondrial (GPAM, Q9HCL2); Glycerol-3-phosphate dehydrogenase [NAD(+)], cytoplasmic (GPD1, P21695); Phosphatidylglycerophosphatase and protein-tyrosine phosphatase 1 (PTPMT1, Q8WUK0); 1-acyl-sn-glycerol-3-phosphate acyltransferase epsilon (AGPAT5, Q9NUQ2)

Metabolites
Anteisoheptadecanoyl-CoA; Anteisotridecanoyl-CoA; CDP-DG(a-13:0/a-17:0); CDP-DG(a-25:0/i-20:0); CL(a-13:0/a-17:0/a-25:0/i-20:0); Coenzyme A; Cytidine monophosphate; Cytidine triphosphate; Dihydroxyacetone phosphate; Glycerol 3-phosphate; Hydrogen Ion; LPA(a-13:0/0:0); NAD; NADH; PA(a-13:0/a-17:0); PG(a-13:0/a-17:0); PGP(a-13:0/a-17:0); Phosphate; Pyrophosphate; Water

Summary
Cardiolipin (CL) is an important component of the inner mitochondrial membrane where it constitutes about 20% of the total lipid composition. It is essential for the optimal function of numerous enzymes that are involved in mitochondrial energy metabolism. (Wikipedia) Cardiolipin biosynthesis occurs mainly in the mitochondria, but there also exists an alternative synthesis route for CDP-diacylglycerol that takes place in the endoplasmic reticulum. This second route may supplement this pathway. All membrane-localized enzymes are coloured dark green in the image. First, dihydroxyacetone phosphate (or glycerone phosphate) from glycolysis is used by the cytosolic enzyme glycerol-3-phosphate dehydrogenase [NAD(+)] to synthesize sn-glycerol 3-phosphate. Second, the mitochondrial outer membrane enzyme glycerol-3-phosphate acyltransferase esterifies an acyl-group to the sn-1 position of sn-glycerol 3-phosphate to form 1-acyl-sn-glycerol 3-phosphate (lysophosphatidic acid or LPA). Third, the enzyme 1-acyl-sn-glycerol-3-phosphate acyltransferase converts LPA into phosphatidic acid (PA or 1,2-diacyl-sn-glycerol 3-phosphate) by esterifying an acyl-group to the sn-2 position of the glycerol backbone. PA is then transferred to the inner mitochondrial membrane to continue cardiolipin synthesis. Fourth, magnesium-dependent phosphatidate cytidylyltransferase catalyzes the conversion of PA into CDP-diacylglycerol. Fifth, CDP-diacylglycerol--glycerol-3-phosphate 3-phosphatidyltransferase synthesizes phosphatidylglycerophosphate (PGP). Sixth, phosphatidylglycerophosphatase and protein-tyrosine phosphatase dephosphorylates PGP to form phosphatidylglycerol (PG). Last, cardiolipin synthase catalyzes the synthesis of cardiolipin by transferring a phosphatidyl group from a second CDP-diacylglycerol to PG. It requires a divalent metal cation cofactor. Newly synthesized cardiolipins undergo remodeling, a process carried out by the enzyme tafazzin. A mutated tafazzin gene disrupts this post-synthetic remodeling and causes Barth syndrome (BTHS), an X-linked human disease (PMID: 16973164). BTHS patients seem to lack acyl specificity and consequently, many potential cardiolipin species can exist (PMID: 16226238).

References
PMID 16678169, PMID 21173190, PMID 22409430, PMID 18238778, PMID 16460752, PMID 24549054, PMID 7772607, PMID 14702039, PMID 17974005